Path2Models BMID000000140252: Steroid degradation
Organism: Syntrophobacter fumaroxidans (strain DSM 10017 / MPOB)
6 reactions and 1 gene.
The model assigns no subsystems; reactions are grouped by the KEGG pathway of their KEGG reaction, so a group may be only a fragment of its pathway. Arrows are two-way because the pipeline did not curate directions.

- H2O + 3-Hydroxy-5,9,17-trioxo-4,5:9,10-disecoandrosta-1(10),2-dien-4-oate <-> H(+) + 2-Hydroxy-cis-hex-2,4-dienoate + 9,17-dioxo-1,2,3,4,10,19-hexanorandrostan-5-oate in the intracellular. 4,5:9,10-diseco-3-hydroxy-5,9,17-trioxoandrosta-1(10),2-diene-4-oate hydrolase ( (2Z,4Z)-2-hydroxyhexa-2,4-dienoate-forming) (EC 3.7.1.17), no gene assigned.
- H(+) + 3-Hydroxy-5,9,17-trioxo-4,5:9,10-disecoandrosta-1(10),2-dien-4-oate <-> 3,4-dihydroxy-9,10-secoandrosta-1,3,5(10)-triene-9,17-dione + dioxygen in the intracellular. 3,4-Dihydroxy-9,10-secoandrosta-1,3,5(10)-triene-9,17-dione:oxygen 4,5-oxidoreductase (decyclizing) (EC 1.13.11.25), no gene assigned.
- H(+) + H2O + 3,4-dihydroxy-9,10-secoandrosta-1,3,5(10)-triene-9,17-dione + flavin mononucleotide <-> FMNH2 + dioxygen + 3-hydroxy-9,10-secoandrosta-1,3,5(10)-triene-9,17-dione in the intracellular. 3-hydroxy-9,10-secoandrosta-1,3,5(10)-triene-9,17-dione,FMNH2:oxygen oxidoreductase (EC 1.14.14.12), no gene assigned.
- 3-hydroxy-9,10-secoandrosta-1,3,5(10)-triene-9,17-dione <-> 9alpha-hydroxyandrosta-1,4-diene-3,17-dione in the intracellular. R09885, no gene assigned.
- H2O + 9alpha-hydroxyandrosta-1,4-diene-3,17-dione + NAD(+) <-> H(+) + NADH(2-) + androsta-1,4-diene-3,17-dione + dioxygen in the intracellular. androsta-1,4-diene-3,17-dione,NADH:oxygen oxidoreductase (9alpha-hydroxylating) (EC 1.14.13.142), no gene assigned.
- androstenedione + an oxidized electron acceptor <-> AH2 + androsta-1,4-diene-3,17-dione in the intracellular. androstenedione:acceptor Delta1-oxidoreductase (EC 1.3.99.4), encoded by MetaCyc_GH6P_1475_MONOMER.